Coproplasma_stercoravium_corn_gapFilled_adapted (ParkinsonLab/Chicken_microbiome): L-leucine degradation I
Organism: an organism or community that the file does not name
3 reactions.

1. L-Leucine:2-oxoglutarate aminotransferase, EC 2.6.1.42
   2-Oxoglutarate + L-Leucine <=> L-Glutamate + 4MOP  (cytosol)

2. L-Valine:2-oxoglutarate aminotransferase, EC 2.6.1.42
   2-Oxoglutarate + L-Valine <=> L-Glutamate + 3-Methyl-2-oxobutanoate  (cytosol)

3. L-Isoleucine:2-oxoglutarate aminotransferase, EC 2.6.1.42
   2-Oxoglutarate + L-Isoleucine <=> L-Glutamate + 3MOP  (cytosol)